Transport, Inner Membrane in Escherichia coli str. K-12 substr. MG1655 (part 2 of 2)
Subsystem of iJO1366_curated (dandanvidi/catalytic-rates), a genome-scale metabolic model of Escherichia coli str. K-12 substr. MG1655. It holds 332 reactions and 248 genes.

- H2O [periplasm] <=> H2O [cytoplasm]. H2O transport via diffusion (periplasm), encoded by aqpZ (can also be spontaneous).
- Hydrogen sulfide [cytoplasm] => Hydrogen sulfide [periplasm]. h2s transport (periplasm), spontaneous (no gene).
- H2 [periplasm] <=> H2 [cytoplasm]. hydrogen transport diffusion (periplasm), spontaneous (no gene).
- 3-hydroxycinnamic acid [periplasm] + H+ [periplasm] <=> 3-hydroxycinnamic acid [cytoplasm] + H+ [cytoplasm]. 3-hydroxycinnamic acid transport via proton symport, reversible (periplasm), encoded by mhpT.
- H+ [periplasm] + Hexanoate (n-C6:0) [periplasm] <=> H+ [cytoplasm] + Hexanoate (n-C6:0) [cytoplasm]. hexanoate transport via proton symport, reversible (periplasm), encoded by atoE.
- ATP [cytoplasm] + H2O [cytoplasm] + L-Histidine [periplasm] => ADP [cytoplasm] + H+ [cytoplasm] + L-Histidine [cytoplasm] + Phosphate [cytoplasm]. L-histidine transport via ABC system (periplasm) (EC 3.6.3.21), encoded by hisJ and hisM and hisP and hisQ.
- H+ [periplasm] + L-Histidine [periplasm] <=> H+ [cytoplasm] + L-Histidine [cytoplasm]. L-histidine reversible transport via proton symport (periplasm), encoded by aroP.
- L-Homoserine [cytoplasm] + H+ [periplasm] => H+ [cytoplasm] + L-Homoserine [periplasm]. L-homoserineserine efflux via proton symport, encoded by rhtA or rhtB.
- 3-(3-hydroxy-phenyl)propionate [periplasm] + H+ [periplasm] <=> 3-(3-hydroxy-phenyl)propionate [cytoplasm] + H+ [cytoplasm]. 3-(3-hydroxyphenyl)propionate transport via proton symport, reversible (periplasm), encoded by mhpT.
- Hypoxanthine [periplasm] <=> Hypoxanthine [cytoplasm]. Hypoxanthine transport (periplasm), no gene assigned.
- H+ [periplasm] + L-Idonate [periplasm] <=> H+ [cytoplasm] + L-Idonate [cytoplasm]. L-idonate transport via proton symport, reversible (periplasm) (EC 3.6.3), encoded by idnT.
- ATP [cytoplasm] + H2O [cytoplasm] + L-Isoleucine [periplasm] => ADP [cytoplasm] + H+ [cytoplasm] + L-Isoleucine [cytoplasm] + Phosphate [cytoplasm]. L-isoleucine transport via ABC system (periplasm), encoded by livF and livG and livH and livJ and livM.
- H+ [periplasm] + L-Isoleucine [periplasm] <=> H+ [cytoplasm] + L-Isoleucine [cytoplasm]. L-isoleucine reversible transport via proton symport (periplasm), encoded by brnQ.
- myo-Inositol [periplasm] + Sodium [periplasm] => myo-Inositol [cytoplasm] + Sodium [cytoplasm]. Na+/myo-inositol symporter (periplasm), encoded by yidK.
- H+ [periplasm] + Inosine [periplasm] => H+ [cytoplasm] + Inosine [cytoplasm]. inosine transport in via proton symport (periplasm), encoded by nupG.
- H+ [periplasm] + Inosine [periplasm] <=> H+ [cytoplasm] + Inosine [cytoplasm]. inosine transport in via proton symport, reversible (periplasm), encoded by xapB.
- ATP [cytoplasm] + H2O [cytoplasm] + Isethionic acid [periplasm] => ADP [cytoplasm] + H+ [cytoplasm] + Isethionic acid [cytoplasm] + Phosphate [cytoplasm]. isethionate transport via ABC system (periplasm), encoded by (tauA and tauB and tauC) or (ssuA and ssuB and ssuC).
- ATP [cytoplasm] + H2O [cytoplasm] + KDO(2)-lipid IV(A) [cytoplasm] => ADP [cytoplasm] + H+ [cytoplasm] + Phosphate [cytoplasm] + KDO(2)-lipid IV(A) [periplasm]. KDO(2)-lipid IV A transport via ABC system (periplasm), encoded by msbA.
- H+ [periplasm] + L-Lactate [periplasm] <=> H+ [cytoplasm] + L-Lactate [cytoplasm]. L-lactate reversible transport via proton symport (periplasm), encoded by lldP or glcA.
- L-alanine-D-glutamate [periplasm] + H+ [periplasm] => L-alanine-D-glutamate [cytoplasm] + H+ [cytoplasm]. L-alanyl-D-glutamate transport in via proton symport (periplasm), encoded by dtpA or dtpB or dtpC or dtpD.
- L-alanine-L-glutamate [periplasm] + H+ [periplasm] => L-alanine-L-glutamate [cytoplasm] + H+ [cytoplasm]. L-alanyl-L-glutamate transport in via proton symport (periplasm), encoded by dtpA or dtpB or dtpC or dtpD.
- ATP [cytoplasm] + H2O [cytoplasm] + L-Leucine [periplasm] => ADP [cytoplasm] + H+ [cytoplasm] + L-Leucine [cytoplasm] + Phosphate [cytoplasm]. L-leucine transport via ABC system (periplasm), encoded by (livF and livG and livH and livJ and livM) or (livF and livG and livH and livK and livM).
- H+ [periplasm] + L-Leucine [periplasm] <=> H+ [cytoplasm] + L-Leucine [cytoplasm]. L-leucine reversible transport via proton symport (periplasm), encoded by brnQ.
- H+ [periplasm] + Lipoate [periplasm] => H+ [cytoplasm] + Lipoate [cytoplasm]. Lipoate transport via proton symport (periplasm), no gene assigned.
- H+ [periplasm] + L-Lyxose [periplasm] => H+ [cytoplasm] + L-Lyxose [cytoplasm]. L-Lyxose transport via proton symport (periplasm), encoded by rhaT.
- 2 H+ [periplasm] + D-Malate [periplasm] => 2 H+ [cytoplasm] + D-Malate [cytoplasm]. D-Malate transport via proton symport (2 H) (periplasm), encoded by dctA.
- ATP [cytoplasm] + H2O [cytoplasm] + Maltohexaose [periplasm] => ADP [cytoplasm] + H+ [cytoplasm] + Maltohexaose [cytoplasm] + Phosphate [cytoplasm]. maltohexaose transport via ABC system (periplasm), encoded by malE and malF and malG and malK.
- ATP [cytoplasm] + H2O [cytoplasm] + Maltopentaose [periplasm] => ADP [cytoplasm] + H+ [cytoplasm] + Maltopentaose [cytoplasm] + Phosphate [cytoplasm]. maltopentaose transport via ABC system (periplasm), encoded by malE and malF and malG and malK.
- ATP [cytoplasm] + H2O [cytoplasm] + Maltotriose [periplasm] => ADP [cytoplasm] + H+ [cytoplasm] + Maltotriose [cytoplasm] + Phosphate [cytoplasm]. Maltotriose transport via ABC system (periplasm) (EC 3.6.3), encoded by malE and malF and malG and malK.
- ATP [cytoplasm] + H2O [cytoplasm] + Maltotetraose [periplasm] => ADP [cytoplasm] + H+ [cytoplasm] + Maltotetraose [cytoplasm] + Phosphate [cytoplasm]. maltotetraose transport via ABC system (periplasm) (EC 3.6.3), encoded by malE and malF and malG and malK.
- ATP [cytoplasm] + H2O [cytoplasm] + Maltose [periplasm] => ADP [cytoplasm] + H+ [cytoplasm] + Maltose [cytoplasm] + Phosphate [cytoplasm]. maltose transport via ABC system (periplasm) (EC 3.6.3.19), encoded by malE and malF and malG and malK.
- Phosphoenolpyruvate [cytoplasm] + Maltose [periplasm] => Maltose 6'-phosphate [cytoplasm] + Pyruvate [cytoplasm]. maltose transport via PEP:Pyr PTS (periplasm), encoded by crr and malX and ptsH and ptsI.
- 2 Phosphate [cytoplasm] + D-Mannose 6-phosphate [periplasm] => D-Mannose 6-phosphate [cytoplasm] + 2 Phosphate [periplasm]. Mannose-6-phosphate transport via phosphate antiport (periplasm), encoded by uhpT.
- Phosphoenolpyruvate [cytoplasm] + 2(alpha-D-Mannosyl)-D-glycerate [periplasm] => 2(alpha-D-Mannosyl-6-phosphate)-D-glycerate [cytoplasm] + Pyruvate [cytoplasm]. 2-O-alpha-mannosyl-D-glycerate transport via PEP:Pyr PTS (periplasm), encoded by mngA and ptsH and ptsI.
- Phosphoenolpyruvate [cytoplasm] + D-Mannose [periplasm] => D-Mannose 6-phosphate [cytoplasm] + Pyruvate [cytoplasm]. D-mannose transport via PEP:Pyr PTS (periplasm), encoded by manX and manY and manZ and ptsH and ptsI.
- Methanol [periplasm] <=> Methanol [cytoplasm]. Methanol reversible transport via diffusion (periplasm), spontaneous (no gene).
- ATP [cytoplasm] + H2O [cytoplasm] + D-Methionine [periplasm] => ADP [cytoplasm] + H+ [cytoplasm] + D-Methionine [cytoplasm] + Phosphate [cytoplasm]. D-methionine transport via ABC system (periplasm), encoded by metI and metN and metQ.
- ATP [cytoplasm] + H2O [cytoplasm] + L-Methionine Sulfoxide [periplasm] => ADP [cytoplasm] + H+ [cytoplasm] + L-Methionine Sulfoxide [cytoplasm] + Phosphate [cytoplasm]. L-methionine S-oxide transport via ABC system (periplasm), no gene assigned.
- ATP [cytoplasm] + H2O [cytoplasm] + L-methionine-R-sulfoxide [periplasm] => ADP [cytoplasm] + H+ [cytoplasm] + L-methionine-R-sulfoxide [cytoplasm] + Phosphate [cytoplasm]. L-methionine R-oxide transport via ABC system (periplasm), no gene assigned.
- ATP [cytoplasm] + H2O [cytoplasm] + L-Methionine [periplasm] => ADP [cytoplasm] + H+ [cytoplasm] + L-Methionine [cytoplasm] + Phosphate [cytoplasm]. L-methionine transport via ABC system (periplasm), encoded by metI and metN and metQ.
- H+ [periplasm] + S-Methyl-L-methionine [periplasm] => H+ [cytoplasm] + S-Methyl-L-methionine [cytoplasm]. S-methylmethionine permease (periplasm), encoded by mmuP.
- Phosphoenolpyruvate [cytoplasm] + D-Mannitol [periplasm] => D-Mannitol 1-phosphate [cytoplasm] + Pyruvate [cytoplasm]. mannitol transport via PEP:Pyr PTS (periplasm), encoded by mtlA and ptsH and ptsI.
- H+ [periplasm] + Mn2+ [periplasm] => H+ [cytoplasm] + Mn2+ [cytoplasm]. manganese (Mn+2) transport in via proton symport (periplasm), encoded by mntH.
- ATP [cytoplasm] + H2O [cytoplasm] + methanesulfonate [periplasm] => ADP [cytoplasm] + H+ [cytoplasm] + methanesulfonate [cytoplasm] + Phosphate [cytoplasm]. methanesulfonate transport via ABC system (periplasm), encoded by ssuA and ssuB and ssuC.
- Nicotinate [periplasm] => Nicotinate [cytoplasm]. Nicotinic acid uptake (periplasm), no gene assigned.
- NMN [periplasm] => NMN [cytoplasm]. NMN permease (periplasm), encoded by pnuC.
- H2O [cytoplasm] + NMN [periplasm] => H+ [cytoplasm] + Nicotinamide [cytoplasm] + alpha-D-Ribose 5-phosphate [cytoplasm]. NMN transport via NMN glycohydrolase (periplasm) (EC 3.2.2.14), no gene assigned.
- 2 H+ [periplasm] + Orotate [periplasm] => 2 H+ [cytoplasm] + Orotate [cytoplasm]. Orotate transport via proton symport (2 H) (periplasm), encoded by dctA.
- ATP [cytoplasm] + H2O [cytoplasm] + 1,2-didodecanoyl-sn-glycerol 3-phosphate [cytoplasm] => ADP [cytoplasm] + H+ [cytoplasm] + Phosphate [cytoplasm] + 1,2-didodecanoyl-sn-glycerol 3-phosphate [periplasm]. phosphatidate transport via ABC system (n-C12:0, periplasm), encoded by msbA.
- ATP [cytoplasm] + H2O [cytoplasm] + 1,2-ditetradecanoyl-sn-glycerol 3-phosphate [cytoplasm] => ADP [cytoplasm] + H+ [cytoplasm] + Phosphate [cytoplasm] + 1,2-ditetradecanoyl-sn-glycerol 3-phosphate [periplasm]. phosphatidate transport via ABC system (n-C14:0, periplasm), encoded by msbA.
- ATP [cytoplasm] + H2O [cytoplasm] + 1,2-ditetradec-7-enoyl-sn-glycerol 3-phosphate [cytoplasm] => ADP [cytoplasm] + H+ [cytoplasm] + Phosphate [cytoplasm] + 1,2-ditetradec-7-enoyl-sn-glycerol 3-phosphate [periplasm]. phosphatidate transport via ABC system (n-C14:1, periplasm), encoded by msbA.
- ATP [cytoplasm] + H2O [cytoplasm] + 1,2-dihexadecanoyl-sn-glycerol 3-phosphate [cytoplasm] => ADP [cytoplasm] + H+ [cytoplasm] + Phosphate [cytoplasm] + 1,2-dihexadecanoyl-sn-glycerol 3-phosphate [periplasm]. phosphatidate transport via ABC system (n-C16:0, periplasm), encoded by msbA.
- ATP [cytoplasm] + H2O [cytoplasm] + 1,2-dihexadec-9-enoyl-sn-glycerol 3-phosphate [cytoplasm] => ADP [cytoplasm] + H+ [cytoplasm] + Phosphate [cytoplasm] + 1,2-dihexadec-9-enoyl-sn-glycerol 3-phosphate [periplasm]. phosphatidate transport via ABC system (n-C16:1, periplasm), encoded by msbA.
- ATP [cytoplasm] + H2O [cytoplasm] + 1,2-dioctadecanoyl-sn-glycerol 3-phosphate [cytoplasm] => ADP [cytoplasm] + H+ [cytoplasm] + Phosphate [cytoplasm] + 1,2-dioctadecanoyl-sn-glycerol 3-phosphate [periplasm]. phosphatidate transport via ABC system (n-C18:0, periplasm), encoded by msbA.
- ATP [cytoplasm] + H2O [cytoplasm] + 1,2-dioctadec-11-enoyl-sn-glycerol 3-phosphate [cytoplasm] => ADP [cytoplasm] + H+ [cytoplasm] + Phosphate [cytoplasm] + 1,2-dioctadec-11-enoyl-sn-glycerol 3-phosphate [periplasm]. phosphatidate transport via ABC system (n-C18:1, periplasm), encoded by msbA.
- H+ [periplasm] + Phenylacetaldehyde [periplasm] <=> H+ [cytoplasm] + Phenylacetaldehyde [cytoplasm]. phenylacetaldehyde reversible transport via proton symport (periplasm), no gene assigned.
- ATP [cytoplasm] + H2O [cytoplasm] + phosphatidylethanolamine (didodecanoyl, n-C12:0) [cytoplasm] => ADP [cytoplasm] + H+ [cytoplasm] + Phosphate [cytoplasm] + phosphatidylethanolamine (didodecanoyl, n-C12:0) [periplasm]. phosphatidylethanolamine transport via ABC system (n-C12:0, periplasm), encoded by msbA.
- ATP [cytoplasm] + H2O [cytoplasm] + phosphatidylethanolamine (ditetradecanoyl, n-C14:0) [cytoplasm] => ADP [cytoplasm] + H+ [cytoplasm] + Phosphate [cytoplasm] + phosphatidylethanolamine (ditetradecanoyl, n-C14:0) [periplasm]. phosphatidylethanolamine transport via ABC system (n-C14:0, periplasm), encoded by msbA.
- ATP [cytoplasm] + H2O [cytoplasm] + phosphatidylethanolamine (ditetradec-7-enoyl, n-C14:1) [cytoplasm] => ADP [cytoplasm] + H+ [cytoplasm] + Phosphate [cytoplasm] + phosphatidylethanolamine (ditetradec-7-enoyl, n-C14:1) [periplasm]. phosphatidylethanolamine transport via ABC system (n-C14:1, periplasm), encoded by msbA.
- ATP [cytoplasm] + H2O [cytoplasm] + phosphatidylethanolamine (dihexadecanoyl, n-C16:0) [cytoplasm] => ADP [cytoplasm] + H+ [cytoplasm] + Phosphate [cytoplasm] + phosphatidylethanolamine (dihexadecanoyl, n-C16:0) [periplasm]. phosphatidylethanolamine transport via ABC system (n-C16:0, periplasm), encoded by msbA.
- ATP [cytoplasm] + H2O [cytoplasm] + phosphatidylethanolamine (dihexadec-9enoyl, n-C16:1) [cytoplasm] => ADP [cytoplasm] + H+ [cytoplasm] + Phosphate [cytoplasm] + phosphatidylethanolamine (dihexadec-9enoyl, n-C16:1) [periplasm]. phosphatidylethanolamine transport via ABC system (n-C16:1, periplasm), encoded by msbA.
- ATP [cytoplasm] + H2O [cytoplasm] + phosphatidylethanolamine (dioctadecanoyl, n-C18:0) [cytoplasm] => ADP [cytoplasm] + H+ [cytoplasm] + Phosphate [cytoplasm] + phosphatidylethanolamine (dioctadecanoyl, n-C18:0) [periplasm]. phosphatidylethanolamine transport via ABC system (n-C18:0, periplasm), encoded by msbA.
- ATP [cytoplasm] + H2O [cytoplasm] + phosphatidylethanolamine (dioctadec-11-enoyl, n-C18:1) [cytoplasm] => ADP [cytoplasm] + H+ [cytoplasm] + Phosphate [cytoplasm] + phosphatidylethanolamine (dioctadec-11-enoyl, n-C18:1) [periplasm]. phosphatidylethanolamine transport via ABC system (n-C18:1, periplasm), encoded by msbA.
- ATP [cytoplasm] + H2O [cytoplasm] + Phosphatidylglycerol (didodecanoyl, n-C12:0) [cytoplasm] => ADP [cytoplasm] + H+ [cytoplasm] + Phosphate [cytoplasm] + Phosphatidylglycerol (didodecanoyl, n-C12:0) [periplasm]. phosphatidylglycerol transport via ABC system (n-C12:0, periplasm), encoded by msbA.
- ATP [cytoplasm] + H2O [cytoplasm] + Phosphatidylglycerol (ditetradecanoyl, n-C14:0) [cytoplasm] => ADP [cytoplasm] + H+ [cytoplasm] + Phosphate [cytoplasm] + Phosphatidylglycerol (ditetradecanoyl, n-C14:0) [periplasm]. phosphatidylglycerol transport via ABC system (n-C14:0, periplasm), encoded by msbA.
- ATP [cytoplasm] + H2O [cytoplasm] + Phosphatidylglycerol (ditetradec-7-enoyl, n-C14:1) [cytoplasm] => ADP [cytoplasm] + H+ [cytoplasm] + Phosphate [cytoplasm] + Phosphatidylglycerol (ditetradec-7-enoyl, n-C14:1) [periplasm]. phosphatidylglycerol transport via ABC system (n-C14:1, periplasm), encoded by msbA.
- ATP [cytoplasm] + H2O [cytoplasm] + Phosphatidylglycerol (dihexadecanoyl, n-C16:0) [cytoplasm] => ADP [cytoplasm] + H+ [cytoplasm] + Phosphate [cytoplasm] + Phosphatidylglycerol (dihexadecanoyl, n-C16:0) [periplasm]. phosphatidylglycerol transport via ABC system (n-C16:0, periplasm), encoded by msbA.
- ATP [cytoplasm] + H2O [cytoplasm] + Phosphatidylglycerol (dihexadec-9-enoyl, n-C16:1) [cytoplasm] => ADP [cytoplasm] + H+ [cytoplasm] + Phosphate [cytoplasm] + Phosphatidylglycerol (dihexadec-9-enoyl, n-C16:1) [periplasm]. phosphatidylglycerol transport via ABC system (n-C16:1, periplasm), encoded by msbA.
- ATP [cytoplasm] + H2O [cytoplasm] + Phosphatidylglycerol (dioctadecanoyl, n-C18:0) [cytoplasm] => ADP [cytoplasm] + H+ [cytoplasm] + Phosphate [cytoplasm] + Phosphatidylglycerol (dioctadecanoyl, n-C18:0) [periplasm]. phosphatidylglycerol transport via ABC system (n-C18:0, periplasm), encoded by msbA.
- ATP [cytoplasm] + H2O [cytoplasm] + Phosphatidylglycerol (dioctadec-11-enoyl, n-C18:1) [cytoplasm] => ADP [cytoplasm] + H+ [cytoplasm] + Phosphate [cytoplasm] + Phosphatidylglycerol (dioctadec-11-enoyl, n-C18:1) [periplasm]. phosphatidylglycerol transport via ABC system (n-C18:1, periplasm), encoded by msbA.
- ATP [cytoplasm] + H2O [cytoplasm] + Phosphatidylglycerophosphate (didodecanoyl, n-C12:0) [cytoplasm] => ADP [cytoplasm] + H+ [cytoplasm] + Phosphate [cytoplasm] + Phosphatidylglycerophosphate (didodecanoyl, n-C12:0) [periplasm]. phosphatidylglycerophosphate transport via ABC system (n-C12:0, periplasm), encoded by msbA.
- ATP [cytoplasm] + H2O [cytoplasm] + Phosphatidylglycerophosphate (ditetradecanoyl, n-C14:0) [cytoplasm] => ADP [cytoplasm] + H+ [cytoplasm] + Phosphate [cytoplasm] + Phosphatidylglycerophosphate (ditetradecanoyl, n-C14:0) [periplasm]. phosphatidylglycerophosphate transport via ABC system (n-C14:0, periplasm), encoded by msbA.
- ATP [cytoplasm] + H2O [cytoplasm] + Phosphatidylglycerophosphate (ditetradec-7-enoyl, n-C14:1) [cytoplasm] => ADP [cytoplasm] + H+ [cytoplasm] + Phosphate [cytoplasm] + Phosphatidylglycerophosphate (ditetradec-7-enoyl, n-C14:1) [periplasm]. phosphatidylglycerophosphate transport via ABC system (n-C14:1, periplasm), encoded by msbA.
- ATP [cytoplasm] + H2O [cytoplasm] + Phosphatidylglycerophosphate (dihexadecanoyl, n-C16:0) [cytoplasm] => ADP [cytoplasm] + H+ [cytoplasm] + Phosphate [cytoplasm] + Phosphatidylglycerophosphate (dihexadecanoyl, n-C16:0) [periplasm]. phosphatidylglycerophosphate transport via ABC system (n-C16:0, periplasm), encoded by msbA.
- ATP [cytoplasm] + H2O [cytoplasm] + Phosphatidylglycerophosphate (dihexadec-9-enoyl, n-C16:1) [cytoplasm] => ADP [cytoplasm] + H+ [cytoplasm] + Phosphate [cytoplasm] + Phosphatidylglycerophosphate (dihexadec-9-enoyl, n-C16:1) [periplasm]. phosphatidylglycerophosphate transport via ABC system (n-C16:1, periplasm), encoded by msbA.
- ATP [cytoplasm] + H2O [cytoplasm] + Phosphatidylglycerophosphate (dioctadecanoyl, n-C18:0) [cytoplasm] => ADP [cytoplasm] + H+ [cytoplasm] + Phosphate [cytoplasm] + Phosphatidylglycerophosphate (dioctadecanoyl, n-C18:0) [periplasm]. phosphatidylglycerophosphate transport via ABC system (n-C18:0, periplasm), encoded by msbA.
- ATP [cytoplasm] + H2O [cytoplasm] + Phosphatidylglycerophosphate (dioctadec-11-enoyl, n-C18:1) [cytoplasm] => ADP [cytoplasm] + H+ [cytoplasm] + Phosphate [cytoplasm] + Phosphatidylglycerophosphate (dioctadec-11-enoyl, n-C18:1) [periplasm]. phosphatidylglycerophosphate transport via ABC system (n-C18:1, periplasm), encoded by msbA.
- ATP [cytoplasm] + H2O [cytoplasm] + Protoheme [cytoplasm] => ADP [cytoplasm] + H+ [cytoplasm] + Phosphate [cytoplasm] + Protoheme [periplasm]. protoheme transport via ABC system (periplasm) (EC 3.6.3.41), encoded by ccmA and ccmB and ccmC and ccmD and ccmE.
- H+ [periplasm] + L-Phenylalanine [periplasm] <=> H+ [cytoplasm] + L-Phenylalanine [cytoplasm]. L-phenylalanine reversible transport via proton symport (periplasm), encoded by yddG or aroP or pheP.
- Sodium [periplasm] + (R)-Pantothenate [periplasm] => Sodium [cytoplasm] + (R)-Pantothenate [cytoplasm]. Pantothenate sodium symporter (periplasm), encoded by panF.
- Propanal [cytoplasm] <=> Propanal [periplasm]. propanal transport via channel (periplasm), no gene assigned.
- Sodium [periplasm] + Propionate (n-C3:0) [periplasm] => Sodium [cytoplasm] + Propionate (n-C3:0) [cytoplasm]. Na+/Propionate symporter (periplasm), encoded by putP.
- H+ [periplasm] + Phenylpropanoate [periplasm] <=> H+ [cytoplasm] + Phenylpropanoate [cytoplasm]. 3-phenylpropionate transport via proton symport, reversible (periplasm), encoded by hcaT.
- ATP [cytoplasm] + H2O [cytoplasm] + L-Prolinylglycine [periplasm] => ADP [cytoplasm] + H+ [cytoplasm] + Phosphate [cytoplasm] + L-Prolinylglycine [cytoplasm]. L-Prolinylglycine (Pro-Gly) transport via ABC system (periplasm), encoded by dppA and dppB and dppC and dppD and dppF.
- ATP [cytoplasm] + H2O [cytoplasm] + L-Proline [periplasm] => ADP [cytoplasm] + H+ [cytoplasm] + Phosphate [cytoplasm] + L-Proline [cytoplasm]. L-proline transport via ABC system (periplasm), encoded by proV and proW and proX.
- H+ [periplasm] + L-Proline [periplasm] <=> H+ [cytoplasm] + L-Proline [cytoplasm]. L-proline reversible transport via proton symport (periplasm), encoded by proP.
- Sodium [periplasm] + L-Proline [periplasm] => Sodium [cytoplasm] + L-Proline [cytoplasm]. Na+/Proline-L symporter (periplasm), encoded by putP.
- H+ [periplasm] + psicoselysine [periplasm] => H+ [cytoplasm] + psicoselysine [cytoplasm]. psicoselysine transport via proton symport (periplasm), encoded by frlA.
- ATP [cytoplasm] + H2O [cytoplasm] + Putrescine [periplasm] => ADP [cytoplasm] + H+ [cytoplasm] + Phosphate [cytoplasm] + Putrescine [cytoplasm]. putrescine transport via ABC system (periplasm) (EC 3.6.3.31), encoded by (potF and potG and potH and potI) or (potA and potB and potC and potD) or (ydcS and ydcT and ydcU and ydcV).
- Ornithine [cytoplasm] + Putrescine [periplasm] <=> Putrescine [cytoplasm] + Ornithine [periplasm]. putrescine/ornithine antiporter (periplasm), encoded by potE.
- Ornithine [cytoplasm] + L-Arginine [periplasm] <=> L-Arginine [cytoplasm] + Ornithine [periplasm]. arginine/ornithine antiporter (periplasm), encoded by ydgI.
- Agmatine [cytoplasm] + L-Arginine [periplasm] <=> L-Arginine [cytoplasm] + Agmatine [periplasm]. Arginine/agmatine antiport (periplasm), encoded by adiC.
- L-Arginine [cytoplasm] + H+ [periplasm] => H+ [cytoplasm] + L-Arginine [periplasm]. L-arginine transport out via proton antiport (cytoplasm to periplasm), encoded by argO.
- ATP [cytoplasm] + H2O [cytoplasm] + L-Arginine [periplasm] => ADP [cytoplasm] + L-Arginine [cytoplasm] + H+ [cytoplasm] + Phosphate [cytoplasm]. L-arginine transport via ABC system (periplasm) (EC 3.6.3.21), encoded by (argT and hisM and hisP and hisQ) or (artI and artJ and artM and artP and artQ).
- ATP [cytoplasm] + H2O [cytoplasm] + Ornithine [periplasm] => ADP [cytoplasm] + H+ [cytoplasm] + Ornithine [cytoplasm] + Phosphate [cytoplasm]. ornithine transport via ABC system (periplasm) (EC 3.6.3.21), encoded by argT and hisM and hisP and hisQ.
- H+ [periplasm] + Putrescine [periplasm] => H+ [cytoplasm] + Putrescine [cytoplasm]. putrescine transport in via proton symport, encoded by puuP or potE.
- Pyridoxamine [periplasm] => Pyridoxamine [cytoplasm]. pyridoxamine import, no gene assigned.
- Pyridoxine [periplasm] => Pyridoxine [cytoplasm]. pyridoxine import, no gene assigned.
- Pyridoxal [periplasm] => Pyridoxal [cytoplasm]. pyridoxal import, no gene assigned.
- Quinate [periplasm] <=> Quinate [cytoplasm]. Quinate transport (periplasm), no gene assigned.
- ATP [cytoplasm] + H2O [cytoplasm] + D-Ribose [periplasm] => ADP [cytoplasm] + H+ [cytoplasm] + Phosphate [cytoplasm] + D-Ribose [cytoplasm]. D-ribose transport via ABC system (periplasm) (EC 3.6.3.17), encoded by (yjfF and ytfQ and ytfR and ytfT) or (rbsA and rbsB and rbsC and rbsD) or (alsA and alsB and alsC).
- H+ [periplasm] + L-Rhamnose [periplasm] => H+ [cytoplasm] + L-Rhamnose [cytoplasm]. L-rhamnose transport via proton symport (periplasm), encoded by rhaT.
- Phosphoenolpyruvate [cytoplasm] + D-Sorbitol [periplasm] => Pyruvate [cytoplasm] + D-Sorbitol 6-phosphate [cytoplasm]. D-sorbitol transport via PEP:Pyr PTS (periplasm), encoded by ptsH and ptsI and srlA and srlB and srlE.
- H+ [periplasm] + L-Serine [periplasm] <=> H+ [cytoplasm] + L-Serine [cytoplasm]. L-serine reversible transport via proton symport (periplasm), encoded by sdaC or tdcC.
- Sodium [periplasm] + L-Serine [periplasm] => Sodium [cytoplasm] + L-Serine [cytoplasm]. L-serine via sodium symport (periplasm), encoded by sstT.
- H+ [periplasm] + Shikimate [periplasm] => H+ [cytoplasm] + Shikimate [cytoplasm]. shikimate transport in via proton symport (periplasm), encoded by shiA.
- Phosphoenolpyruvate [cytoplasm] + Sucrose [periplasm] => Pyruvate [cytoplasm] + Sucrose 6-phosphate [cytoplasm]. sucrose transport via PEP:Pyr  (periplasm), encoded by crr and murP and ptsH and ptsI.
- ATP [cytoplasm] + H2O [cytoplasm] + sulfoacetate [periplasm] => ADP [cytoplasm] + H+ [cytoplasm] + Phosphate [cytoplasm] + sulfoacetate [cytoplasm]. sulfoacetate transport via ABC system (periplasm), encoded by ssuA and ssuB and ssuC.
- 3 H+ [periplasm] + D-tartrate [periplasm] => 3 H+ [cytoplasm] + D-tartrate [cytoplasm]. D-tartrate transport via proton symport (3 H) (periplasm), encoded by dcuB.
- ATP [cytoplasm] + H2O [cytoplasm] + Taurine [periplasm] => ADP [cytoplasm] + H+ [cytoplasm] + Phosphate [cytoplasm] + Taurine [cytoplasm]. taurine transport via ABC system (periplasm) (EC 3.6.3.36), encoded by tauA and tauB and tauC.
- fused thiol:disulfide interchange protein (reduced) [cytoplasm] + protein disulfide isomerase II (oxidized) [periplasm] => fused thiol:disulfide interchange protein (oxidized) [cytoplasm] + protein disulfide isomerase II (reduced) [periplasm]. thiol:disulfide reductase (DsbC), encoded by dsbC and dsbD.
- fused thiol:disulfide interchange protein (reduced) [cytoplasm] + periplasmic disulfide isomerase/thiol-disulphide oxidase (oxidized) [periplasm] => fused thiol:disulfide interchange protein (oxidized) [cytoplasm] + periplasmic disulfide isomerase/thiol-disulphide oxidase (reduced) [periplasm]. thiol:disulfide reductase (DsbG), encoded by dsbD and dsbG.
- H+ [periplasm] + Thymidine [periplasm] => H+ [cytoplasm] + Thymidine [cytoplasm]. thymidine transport in via proton symport (periplasm), encoded by nupC or nupG.
- H+ [periplasm] + Thymidine [periplasm] <=> H+ [cytoplasm] + Thymidine [cytoplasm]. thymidine transport in via proton symport, reversible (periplasm), encoded by xapB.
- ATP [cytoplasm] + H2O [cytoplasm] + Thiamin [periplasm] => ADP [cytoplasm] + H+ [cytoplasm] + Phosphate [cytoplasm] + Thiamin [cytoplasm]. thiamine transport via ABC system (periplasm), encoded by thiB and thiP and thiQ.
- Thymine [cytoplasm] + H+ [periplasm] => H+ [cytoplasm] + Thymine [periplasm]. thymine transport out via proton antiport (periplasm), no gene assigned.
- Phosphoenolpyruvate [cytoplasm] + Trehalose [periplasm] => Pyruvate [cytoplasm] + alpha,alpha'-Trehalose 6-phosphate [cytoplasm]. trehalose transport via PEP:Pyr PTS (periplasm) (EC 2.7.1.69), encoded by crr and ptsH and ptsI and treB.
- H+ [periplasm] + L-Tryptophan [periplasm] <=> H+ [cytoplasm] + L-Tryptophan [cytoplasm]. L-tryptophan reversible transport via proton symport (periplasm), encoded by mtr or tnaB or yddG or aroP.
- H+ [periplasm] + L-Tyrosine [periplasm] <=> H+ [cytoplasm] + L-Tyrosine [cytoplasm]. L-tyrosine reversible transport via proton symport (periplasm), encoded by yddG or tyrP or aroP or pheP.
- H+ [periplasm] + Uracil [periplasm] => H+ [cytoplasm] + Uracil [cytoplasm]. uracil transport in via proton symport (periplasm), encoded by uraA.
- H+ [periplasm] + Uracil [periplasm] <=> H+ [cytoplasm] + Uracil [cytoplasm]. uracil transport in via proton symport, reversible (periplasm), encoded by rutG.
- Urea [periplasm] <=> Urea [cytoplasm]. Urea transport via facilitate diffusion (periplasm), encoded by glpF.
- H+ [periplasm] + Uridine [periplasm] => H+ [cytoplasm] + Uridine [cytoplasm]. uridine transport in via proton symport (periplasm), encoded by nupC or nupG.
- H+ [periplasm] + Uridine [periplasm] <=> H+ [cytoplasm] + Uridine [cytoplasm]. uridine transport in via proton symport, reversible (periplasm), encoded by xapB.
- ATP [cytoplasm] + H2O [cytoplasm] + L-Valine [periplasm] => ADP [cytoplasm] + H+ [cytoplasm] + Phosphate [cytoplasm] + L-Valine [cytoplasm]. L-valine transport via ABC system (periplasm), encoded by livF and livG and livH and livJ and livM.
- H+ [periplasm] + L-Valine [periplasm] <=> H+ [cytoplasm] + L-Valine [cytoplasm]. L-valine reversible transport via proton symport (periplasm), encoded by brnQ or (ygaH and ygaZ).
- H+ [periplasm] + Xanthine [periplasm] => H+ [cytoplasm] + Xanthine [cytoplasm]. xanthine transport in via proton symport (periplasm), encoded by xanP or xanQ.
- Xanthine [periplasm] <=> Xanthine [cytoplasm]. xanthine reversible transport (periplasm), no gene assigned.
- H+ [periplasm] + Xanthosine [periplasm] <=> H+ [cytoplasm] + Xanthosine [cytoplasm]. Xanthosine transport via proton symport (periplasm), encoded by xapB.
- H+ [periplasm] + L-Xylulose [periplasm] => H+ [cytoplasm] + L-Xylulose [cytoplasm]. L-xylulose transport in via proton symport (periplasm), encoded by yiaM and yiaN and yiaO.
- ATP [cytoplasm] + H2O [cytoplasm] + D-Xylose [periplasm] => ADP [cytoplasm] + H+ [cytoplasm] + Phosphate [cytoplasm] + D-Xylose [cytoplasm]. D-xylose transport via ABC system (periplasm), encoded by xylF and xylG and xylH.
- H+ [periplasm] + D-Xylose [periplasm] => H+ [cytoplasm] + D-Xylose [cytoplasm]. D-xylose transport in via proton symport (periplasm), encoded by xylE.
- ATP [cytoplasm] + H2O [cytoplasm] + L-Arabinose [periplasm] => ADP [cytoplasm] + L-Arabinose [cytoplasm] + H+ [cytoplasm] + Phosphate [cytoplasm]. L-arabinose transport via ABC system (periplasm) (EC 3.6.3.17), encoded by araF and araG and araH.
- L-Arabinose [periplasm] + H+ [periplasm] <=> L-Arabinose [cytoplasm] + H+ [cytoplasm]. L-arabinose transport via proton symport (periplasm), encoded by araE.
- L-Arabinose [cytoplasm] + H+ [periplasm] => H+ [cytoplasm] + L-Arabinose [periplasm]. L-arabinose transport via proton antiport (periplasm), encoded by ydeA.
- 1,5-Diaminopentane [cytoplasm] + H+ [periplasm] + L-Lysine [periplasm] => H+ [cytoplasm] + L-Lysine [cytoplasm] + 1,5-Diaminopentane [periplasm]. Lysine/Cadaverine antiporter (periplasm), encoded by cadB.
- L-Lysine [cytoplasm] + H+ [periplasm] => H+ [cytoplasm] + L-Lysine [periplasm]. L-lysine transport out via proton antiport (cytoplasm to periplasm), encoded by argO.
- ATP [cytoplasm] + H2O [cytoplasm] + L-Lysine [periplasm] => ADP [cytoplasm] + H+ [cytoplasm] + L-Lysine [cytoplasm] + Phosphate [cytoplasm]. L-lysine transport via ABC system (periplasm) (EC 3.6.3.21), encoded by argT and hisM and hisP and hisQ.
- H+ [periplasm] + L-Lysine [periplasm] => H+ [cytoplasm] + L-Lysine [cytoplasm]. L-lysine transport in via proton symport (periplasm), encoded by lysP.
- ATP [cytoplasm] + H2O [cytoplasm] + D-Carnitine [periplasm] => ADP [cytoplasm] + D-Carnitine [cytoplasm] + H+ [cytoplasm] + Phosphate [cytoplasm]. D-carnitine transport via ABC system (periplasm), encoded by proV and proW and proX.
- D-Carnitine [periplasm] + H+ [periplasm] <=> D-Carnitine [cytoplasm] + H+ [cytoplasm]. D-carnitine outward transport (H+ antiport), encoded by proP.
- D-Carnitine [cytoplasm] + L-Carnitine [periplasm] => L-Carnitine [cytoplasm] + D-Carnitine [periplasm]. L-carnitine/D-carnitine antiporter (periplasm), encoded by caiT.
- ATP [cytoplasm] + L-Cysteine [cytoplasm] + H2O [cytoplasm] => ADP [cytoplasm] + H+ [cytoplasm] + Phosphate [cytoplasm] + L-Cysteine [periplasm]. L-cysteine export via ABC system (cytoplasm to periplasm) (EC 3.6.3.21), encoded by cydC and cydD.
- ATP [cytoplasm] + H2O [cytoplasm] + L-Cysteine [periplasm] => ADP [cytoplasm] + L-Cysteine [cytoplasm] + H+ [cytoplasm] + Phosphate [cytoplasm]. L-cysteine uptake via ABC system (periplasm) (EC 3.6.3.21), no gene assigned.
- L-Cysteine [cytoplasm] => L-Cysteine [periplasm]. L-cysteine export via facilitated transport, encoded by eamB or eamA.
- Formate [periplasm] + H+ [periplasm] => Formate [cytoplasm] + H+ [cytoplasm]. formate transport via proton symport (uptake only, periplasm), encoded by focA or focB.
- Formate [cytoplasm] => Formate [periplasm]. formate transport via diffusion (cytoplasm to periplasm), encoded by focA or focB.
- ATP [cytoplasm] + Reduced glutathione [cytoplasm] + H2O [cytoplasm] => ADP [cytoplasm] + H+ [cytoplasm] + Phosphate [cytoplasm] + Reduced glutathione [periplasm]. glutathione export via ABC system (cytoplasm to periplasm), encoded by cydC and cydD.
- ATP [cytoplasm] + H2O [cytoplasm] + Reduced glutathione [periplasm] => ADP [cytoplasm] + Reduced glutathione [cytoplasm] + H+ [cytoplasm] + Phosphate [cytoplasm]. Reduced glutathione via ABC system (periplasm), encoded by gsiA and gsiB and gsiC and gsiD.
- H+ [cytoplasm] + Indole [cytoplasm] => H+ [periplasm] + Indole [periplasm]. Indole transport via proton symport, irreversible (periplasm), encoded by (acrE and acrF) and tolC.
- H+ [periplasm] + Indole [periplasm] <=> H+ [cytoplasm] + Indole [cytoplasm]. Indole transport via proton symport, reversible (periplasm), encoded by mtr.
- Lactose [cytoplasm] + H+ [periplasm] => H+ [cytoplasm] + Lactose [periplasm]. Lactose transport via proton aniport (periplasm), encoded by setB or setA or ydeA.
- H+ [periplasm] + Lactose [periplasm] <=> H+ [cytoplasm] + Lactose [cytoplasm]. Lactose transport via proton symport (periplasm), encoded by lacY.
- H+ [periplasm] + Melibiose [periplasm] => H+ [cytoplasm] + Melibiose [cytoplasm]. melibiose transport in via symport (periplasm), encoded by melB.
- Melibiose [cytoplasm] + H+ [periplasm] => H+ [cytoplasm] + Melibiose [periplasm]. melibiose transport in via antiport (periplasm), encoded by ydeA.
- ATP [cytoplasm] + H2O [cytoplasm] + Spermidine [periplasm] => ADP [cytoplasm] + H+ [cytoplasm] + Phosphate [cytoplasm] + Spermidine [cytoplasm]. spermidine transport via ABC system (periplasm) (EC 3.6.3.31), encoded by (potA and potB and potC and potD) or (ydcS and ydcT and ydcU and ydcV).
- Spermidine [cytoplasm] + H+ [periplasm] => H+ [cytoplasm] + Spermidine [periplasm]. spermidine transport out via proton antiport (periplasm), encoded by mdtI and mdtJ.
- ATP [cytoplasm] + H2O [cytoplasm] + L-Threonine [periplasm] => ADP [cytoplasm] + H+ [cytoplasm] + Phosphate [cytoplasm] + L-Threonine [cytoplasm]. L-threonine transport via ABC system (periplasm), encoded by livF and livG and livH and livJ and livM.
- L-Threonine [cytoplasm] + H+ [periplasm] => H+ [cytoplasm] + L-Threonine [periplasm]. L-threonine efflux transport via proton antiport (periplasm), encoded by rhtA or rhtC.
- H+ [periplasm] + L-Threonine [periplasm] <=> H+ [cytoplasm] + L-Threonine [cytoplasm]. L-threonine reversible transport via proton symport (periplasm), encoded by tdcC.
- Sodium [periplasm] + L-Threonine [periplasm] => Sodium [cytoplasm] + L-Threonine [cytoplasm]. L-threonine  via sodium symport (periplasm), encoded by sstT.